Prevotella_SEED_model (itsamit/BovineGut): Amino sugar and nucleotide sugar metabolism
Organism: an organism or community that the file does not name
13 reactions and 14 genes.
The model file names no subsystems; reactions are grouped by the subsystem or pathway that their identifiers have in BiGG, VMH, KEGG or MetaCyc, so a group may be only a fragment of its pathway.

1. ATP:L-arabinose 1-phosphotransferase, EC 2.7.1.46
   ATP + L-Arabinose <=> ADP + H+ + beta-L-Arabinose 1-phosphate  (cytosol_0)
   Genes: fig|6666666.670881.peg.1543

2. CDP-3,6-dideoxy-D-glucose 2-epimerase, EC 5.1.3.10
   CDPparatose <=> CDPtyvelose  (cytosol_0)
   Genes: fig|6666666.670881.peg.1440

3. UDP glucose 4 6 hydro lyase UDP 4 dehydro 6 deoxy D glucose forming, EC 4.2.1.76
   UDP-glucose <=> H2O + UDP-4-oxo-6-deoxy-D-glucose  (cytosol_0)
   Genes: fig|6666666.670881.peg.763

4. UDP-N-acetylmuramate:NADP+ oxidoreductase, EC 1.1.1.158, 1.3.1.98
   NADP + UDP-MurNAc <=> NADPH + H+ + UDP-N-acetylglucosamine enolpyruvate  (cytosol_0)
   Genes: fig|6666666.670881.peg.599

5. Phosphoenolpyruvate UDP N acetyl D glucosamine 1 carboxyvinyl transferase, EC 2.5.1.7
   UDP-N-acetylglucosamine + Phosphoenolpyruvate <=> Phosphate + UDP-N-acetylglucosamine enolpyruvate  (cytosol_0)
   Genes: fig|6666666.670881.peg.3065

6. ATP:D-galacturonate 1-phosphotransferase, EC 2.7.1.44
   ATP + D-Galacturonate <=> ADP + H+ + D-Galacturonate 1-phosphate  (cytosol_0)
   Genes: fig|6666666.670881.peg.1412

7. D-Glucosamine 1-phosphate 1,6-phosphomutase, EC 5.4.2.10
   D-Glucosamine1-phosphate <=> D-Glucosamine phosphate  (cytosol_0)
   Genes: fig|6666666.670881.peg.1026 or fig|6666666.670881.peg.304

8. D glucosamine 6 phosphate aminohydrolase ketol isomerizing, EC 3.5.99.6
   H2O + D-Glucosamine phosphate => NH3 + D-fructose-6-phosphate  (cytosol_0)
   Genes: fig|6666666.670881.peg.1221 or fig|6666666.670881.peg.114

9. Acetyl-CoA:D-glucosamine-1-phosphate N-acetyltransferase, EC 2.3.1.157
   D-Glucosamine1-phosphate + Acetyl-CoA => CoA + N-Acetyl-D-glucosamine1-phosphate + H+  (cytosol_0)
   Genes: unknown gene

10. UTP:N-acetyl-alpha-D-glucosamine-1-phosphate uridylyltransferase, EC 2.7.7.23
   N-Acetyl-D-glucosamine1-phosphate + UTP => PPi + UDP-N-acetylglucosamine  (cytosol_0)
   Genes: unknown gene

11. UDP-N-acetyl-D-glucosamine 2-epimerase, EC 3.2.1.183, 5.1.3.14
   H2O + UDP-N-acetylglucosamine => UDP + N-Acetyl-D-mannosamine  (cytosol_0)
   Genes: fig|6666666.670881.peg.1440

12. UDP-N-acetyl-D-glucosamine 4-epimerase, EC 5.1.3.2, 5.1.3.7
   UDP-N-acetylglucosamine <=> UDP-N-acetyl-D-galactosamine  (cytosol_0)
   Genes: fig|6666666.670881.peg.882 or fig|6666666.670881.peg.457 or fig|6666666.670881.peg.1850 or fig|6666666.670881.peg.459

13. UDP-N-acetyl-D-glucosamine 2-epimerase, EC 5.1.3.14
   UDP-N-acetylglucosamine <=> UDP-N-acetyl-D-mannosamine  (cytosol_0)
   Genes: fig|6666666.670881.peg.1440

Genes: fig|6666666.670881.peg.1543, fig|6666666.670881.peg.1440, fig|6666666.670881.peg.882, fig|6666666.670881.peg.457, fig|6666666.670881.peg.1850, fig|6666666.670881.peg.459, fig|6666666.670881.peg.1221, fig|6666666.670881.peg.114, fig|6666666.670881.peg.763, fig|6666666.670881.peg.599, fig|6666666.670881.peg.3065, fig|6666666.670881.peg.1412, fig|6666666.670881.peg.1026, fig|6666666.670881.peg.304